Drug metabolism in Homo sapiens (part 1 of 4)
Subsystem of blankName (saracardoso/Metabolic_Models), a genome-scale metabolic model of Homo sapiens. It holds 572 reactions and 55 genes.

- 1'-OH-midazolam-glucuronide [extracellular] -> 1'-OH-midazolam-glucuronide [cytosol]. uptake of 1-OH-midazolam-glucuronide into hepatocytes, no gene assigned. PMID 17498391. Closed in the default model.
- 2 CoA + 2 FAD + 2 H2O + 2 NAD+ + 3'-S-hydroxy-pravastatin-CoA -> 2 acetyl-CoA + 2 FADH2 + 2 H+ + 2 NADH + O2 + 3'-S-hydroxy-pravastatin-tetranor-CoA in the mitochondria. beta oxidation of 3-S-hydroxy-pravastatin-CoA to tatranor-CoA derivative in hepatocytes, mitochondria (EC 1.3.99.-, 4.2.1.17, 1.1.1.211, 2.3.1.16), encoded by ACADVL or HADHA or HADHB. PMID 1680649.
- 3'-S-hydroxy-pravastatin-tetranor-CoA [mitochondria] <-> 3'-S-hydroxy-pravastatin-tetranor-CoA [cytosol]. 3HPVSTETCOAitm, no gene assigned.
- H2O + 3'-S-hydroxy-pravastatin-tetranor-CoA -> CoA + H+ + 3'-S-hydroxy-pravastatin-tetranor in the cytosol. 3HPVSTEThc, no gene assigned.
- ATP [cytosol] + H2O [cytosol] + 3'-S-hydroxy-pravastatin-tetranor [cytosol] -> ADP [cytosol] + H+ [cytosol] + Pi [cytosol] + 3'-S-hydroxy-pravastatin-tetranor [extracellular]. efflux of 3-S-hydroxy-pravastatin-tetranor into bile, encoded by ABCC2 or ABCB11 or ABCG2. PMID 16714062, 17177112. Closed in the default model.
- 3'-S-hydroxy-pravastatin-tetranor [cytosol] <-> 3'-S-hydroxy-pravastatin-tetranor [extracellular]. exit of 3-S-hydroxy-pravastatin-tetranor into hepatic vein, no gene assigned. PMID 1680649, 11192473, 9804052, 16714062, 18563955.
- SAM + 3-hydroxy-acetaminophen -> H+ + SAH + 3-methoxy-acetaminophen in the cytosol. formation of 3-methoxy-acetaminophen in hepatocytes, no gene assigned. PMID 6705983, 3936286, 12418493. Closed in the default model.
- PAPS + SAH + 3-methoxy-acetaminophen -> PAP + SAM + sulphate-conjugate-3-methoxy-acetaminophen in the cytosol. sulphation of 3-methoxy-acetaminophen in hepatocytes, no gene assigned. PMID 1026559, 11215692. Closed in the default model.
- ATP [cytosol] + H2O [cytosol] + sulphate-conjugate-3-methoxy-acetaminophen [cytosol] -> ADP [cytosol] + H+ [cytosol] + Pi [cytosol] + sulphate-conjugate-3-methoxy-acetaminophen [extracellular]. efflux of sulphate-conjugate-3-methoxy-acetaminophen into hepatic vein, no gene assigned. PMID 1026559, 11215692. Closed in the default model.
- 3-methoxy-acetaminophen [cytosol] -> 3-methoxy-acetaminophen [endoplasmic reticulum]. 3MEACMPitr, no gene assigned. Closed in the default model.
- SAH + UDP-glucuronate + 3-methoxy-acetaminophen -> SAM + UDP + glucuronide-conjugate of 3-methoxy-acetaminophen in the endoplasmic reticulum. glucuronidation of 3-methoxy-acetaminophen in hepatocytes (EC 2.4.1.17), encoded by UGT1A6 or UGT1A9 or UGT1A1. PMID 1026559, 11215692. Closed in the default model.
- ATP [cytosol] + H2O [cytosol] + 3-hydroxy-acetaminophen [cytosol] -> ADP [cytosol] + H+ [cytosol] + Pi [cytosol] + 3-hydroxy-acetaminophen [extracellular]. efflux of 3-OH-acetaminophen into hepatic vein, no gene assigned. PMID 1026559, 11215692. Closed in the default model.
- H+ + NADPH + O2 + 3-alpha-iso-pravastatin -> H2O + NADP+ + 5,6-epoxy-3-alpha-iso-pravastatin in the endoplasmic reticulum. oxidation of 3-alpha-iso-pravastatin to 5,6-epoxy-3-alpha-iso-pravastatin in hepatocytes (EC 1.14.13.-), encoded by CYP3A4. PMID 9929499, 1680649, 9804052, 11192474. Closed in the default model.
- 5,6-epoxy-3-alpha-iso-pravastatin [endoplasmic reticulum] -> 5,6-epoxy-3-alpha-iso-pravastatin [cytosol]. 56EPPVSitr, no gene assigned. Closed in the default model.
- ATP [cytosol] + H2O [cytosol] + 5,6-epoxy-3-alpha-iso-pravastatin [cytosol] -> ADP [cytosol] + H+ [cytosol] + Pi [cytosol] + 5,6-epoxy-3-alpha-iso-pravastatin [extracellular]. efflux of 5,6-epoxy-3-alpha-iso-pravastatin into bile, encoded by ABCC2 or ABCB11 or ABCG2. PMID 16714062, 17177112. Closed in the default model.
- 5,6-epoxy-3-alpha-iso-pravastatin [cytosol] -> 5,6-epoxy-3-alpha-iso-pravastatin [extracellular]. exit of 5,6-epoxy-3-alpha-iso-pravastatin into hepatic vein, no gene assigned. PMID 1680649, 11192473, 9804052, 16714062, 18563955. Closed in the default model.
- 5-hydroxy-fluvastatin-glucuronide [cytosol] -> 5-hydroxy-fluvastatin-glucuronide [extracellular]. exit of 5-hydroxy-fluvastatin-glucuronide into hepatic vein for excretion in urine, no gene assigned. PMID 8104114, 11368292. Closed in the default model.
- H2O + 6'-beta-carboxy-simvastatin-lactone form -> H+ + 6'-beta-carboxy-simvastatin-acid form in the cytosol. conversion of 6-beta-carboxy simvastatin lactone to acid form (EC 3.1.1.2), encoded by PON3. PMID 1976071, 9321523. Closed in the default model.
- ATP [cytosol] + H2O [cytosol] + 6'-beta-carboxy-simvastatin-acid form [cytosol] -> ADP [cytosol] + H+ [cytosol] + Pi [cytosol] + 6'-beta-carboxy-simvastatin-acid form [extracellular]. efflux of 6-beta-carboxy-simvastatin-acid form into bile, no gene assigned. Closed in the default model.
- 6'-beta-hydroxy-lovastatin lactone form [extracellular] <-> 6'-beta-hydroxy-lovastatin lactone form [cytosol]. uptake of 6-beta-hydroxy-lovastatin by hepatocytes, no gene assigned. PMID 16714062, 19785645.
- H2O + 6'-beta-hydroxy-lovastatin lactone form -> H+ + 6'-beta-hydroxy-lovastatin-acid form in the cytosol. conversion of lactone form of 6-beta-hydroxy-lovastatin to acid form (EC 3.1.1.2), encoded by PON3. PMID 7905377.
- 6'-beta-hydroxy-lovastatin-acid form -> 3'-hydroxy-iso-delta-4',5'-hydroxy acid form of lovastatin in the cytosol. acid catalyzed rearrangement of 6-beta-hydroxy-lovastatin-acid form, no gene assigned. PMID 7905377.
- ATP [cytosol] + H2O [cytosol] + 3'-hydroxy-iso-delta-4',5'-hydroxy acid form of lovastatin [cytosol] -> ADP [cytosol] + H+ [cytosol] + Pi [cytosol] + 3'-hydroxy-iso-delta-4',5'-hydroxy acid form of lovastatin [extracellular]. release of 3-hydroxy-iso-delta-4,5-hydroxy acid form of lovastatin into bile, encoded by ABCB1.
- H2O + 6'-beta-hydroxy-methyl-simvastatin-lactone form -> H+ + 6'-beta-hydroxy-methyl-simvastatin-acid form in the cytosol. conversion of 6-beta-hydroxy-methyl simvastatin lactone to acid form (EC 3.1.1.2), encoded by PON3. PMID 1976071, 9321523. Closed in the default model.
- ATP [cytosol] + H2O [cytosol] + 6'-beta-hydroxy-methyl-simvastatin-acid form [cytosol] -> ADP [cytosol] + H+ [cytosol] + Pi [cytosol] + 6'-beta-hydroxy-methyl-simvastatin-acid form [extracellular]. efflux of 6-beta-hydroxy-methyl-simvastatin-acid into bile, no gene assigned. Closed in the default model.
- 6'-exomethylene-lovastatin lactone form [extracellular] <-> 6'-exomethylene-lovastatin lactone form [cytosol]. uptake of 6-exomethylene-lovastatin by hepatocytes, no gene assigned. PMID 16714062, 19785645.
- H2O + 6'-exomethylene-lovastatin lactone form -> H+ + 6'-exomethylene-lovastatin-acid form in the cytosol. conversion of lactone form of 6-exomethylene-lovastatin to acid form (EC 3.1.1.2), encoded by PON3. PMID 9929499, 15772423, 1929403.
- ATP [cytosol] + H2O [cytosol] + 6'-exomethylene-lovastatin-acid form [cytosol] -> ADP [cytosol] + H+ [cytosol] + Pi [cytosol] + 6'-exomethylene-lovastatin-acid form [extracellular]. release of 6-exomethylene-lovastatin-acid form into bile, encoded by ABCB1.
- 6-hydroxy-fluvastatin-glucuronide [cytosol] -> 6-hydroxy-fluvastatin-glucuronide [extracellular]. exit of 6-hydroxy-fluvastatin-glucuronide into hepatic vein for excretion in urine, no gene assigned. PMID 8104114, 11368292. Closed in the default model.
- ATP [cytosol] + H2O [cytosol] + 6-hydroxy-fluvastatin [cytosol] -> ADP [cytosol] + H+ [cytosol] + Pi [cytosol] + 6-hydroxy-fluvastatin [extracellular]. efflux of 6-hydroxy-fluvastatin into bile for excretion into faeces, no gene assigned. Closed in the default model.
- H+ + NADPH + O2 + 3-alpha-iso-pravastatin -> H2O + NADP+ + 7-hydroxy-3-alpha-iso-pravastatin in the endoplasmic reticulum. oxidation of 3-alpha-iso-pravastatin to 7-hydroxy-3-alpha-iso-pravastatin in hepatocytes (EC 1.14.13.-), encoded by CYP3A4. PMID 9929499, 1680649, 9804052, 11192474. Closed in the default model.
- 7-hydroxy-3-alpha-iso-pravastatin [endoplasmic reticulum] -> 7-hydroxy-3-alpha-iso-pravastatin [cytosol]. 7HPVSitr, no gene assigned. Closed in the default model.
- ATP [cytosol] + H2O [cytosol] + 7-hydroxy-3-alpha-iso-pravastatin [cytosol] -> ADP [cytosol] + H+ [cytosol] + Pi [cytosol] + 7-hydroxy-3-alpha-iso-pravastatin [extracellular]. efflux of 7-hydroxy-3-alpha-iso-pravastatin into bile, encoded by ABCC2 or ABCB11 or ABCG2. PMID 16714062, 17177112. Closed in the default model.
- 7-hydroxy-3-alpha-iso-pravastatin [cytosol] -> 7-hydroxy-3-alpha-iso-pravastatin [extracellular]. exit of 7-hydroxy-3-alpha-iso-pravastatin into hepatic vein, no gene assigned. PMID 1680649, 11192473, 9804052, 16714062, 18563955. Closed in the default model.
- H+ [extracellular] + allopurinol [extracellular] -> H+ [cytosol] + allopurinol [cytosol]. uptake of allopurinol by the enterocytes, encoded by SLC28A3. PMID 17655371. Closed in the default model.
- H2O + O2 + allopurinol -> H2O2 + oxypurinol in the cytosol. oxidation of allopurinol to oxypurinol in hepatocytes (EC 1.17.3.2, 1.2.3.1), encoded by AOX1 or XDH. PMID 17655371.
- oxypurinol + udp-ribose -> H+ + UDP + oxypurinol-1-riboside in the cytosol. conjugation of oxypurinol to oxypurinol-1-riboside, no gene assigned. PMID 17655371. Closed in the default model.
- oxypurinol-1-riboside [cytosol] -> oxypurinol-1-riboside [extracellular]. release of oxypurinol-1-riboside into hepatic vein, no gene assigned. PMID 17655371. Closed in the default model.
- oxypurinol + udp-ribose -> H+ + UDP + oxypurinol-7-riboside in the cytosol. conjugation of oxypurinol to oxypurinol-7-riboside, no gene assigned. PMID 17655371. Closed in the default model.
- oxypurinol-7-riboside [cytosol] -> oxypurinol-7-riboside [extracellular]. release of oxypurinol-7-riboside into hepatic vein, no gene assigned. PMID 17655371. Closed in the default model.
- H+ [cytosol] + oxypurinol [cytosol] <-> H+ [extracellular] + oxypurinol [extracellular]. release of oxypurinol into portal blood, no gene assigned. PMID 17655371.
- oxypurinol [extracellular] -> oxypurinol [cytosol]. uptake of oxypurinol by hepatocytes, encoded by SLC22A7. PMID 17655371. Closed in the default model.
- allopurinol [extracellular] <-> allopurinol [cytosol]. uptake of allopurinol by the hepatocytes, encoded by SLC22A7. PMID 17655371.
- Na+ [extracellular] + allopurinol [extracellular] -> Na+ [cytosol] + allopurinol [cytosol]. uptake of allopurinol by the enterocytes, encoded by SLC28A2 or SLC28A1 or SLC28A3. PMID 14625347, 17722647. Closed in the default model.
- AM1Ac (cyclosporine) [cytosol] -> AM1Ac (cyclosporine) [extracellular]. efflux of AM1Ac-cyclosporine into hepatic vein, no gene assigned. PMID 1788988, 8361996, 8595701, 3276417. Closed in the default model.
- ATP [cytosol] + H2O [cytosol] + AM1c-glucuronide (cyclosporine) [cytosol] -> ADP [cytosol] + H+ [cytosol] + Pi [cytosol] + AM1c-glucuronide (cyclosporine) [extracellular]. efflux of AM1c-glucuronide into bile, no gene assigned. PMID 8361996, 8595701, 3276417, 1788988. Closed in the default model.
- S-carboxy ibuprofen glucuronide [cytosol] -> S-carboxy ibuprofen glucuronide [extracellular]. release of S-carboxy ibuprofen glucuronide into hepatic vein, no gene assigned. PMID 9515184. Closed in the default model.
- H+ + H2O + SAH + cerivastatin-M31 -> SAM + cerivastatin-M23 in the cytosol. de-lactonization of cerivastatin-M31 to cerivastatin-M23 in hepatocytes, no gene assigned. PMID 9172950, 11950779, 15801541. Closed in the default model.
- ATP [cytosol] + H2O [cytosol] + cerivastatin-M23 [cytosol] -> ADP [cytosol] + H+ [cytosol] + Pi [cytosol] + cerivastatin-M23 [extracellular]. efflux of cerivastatin-M23 into bile, encoded by ABCG2. Closed in the default model.
- cerivastatin-M23 [cytosol] -> cerivastatin-M23 [extracellular]. exit of cerivastatin-M23 into hepatic vein, no gene assigned. PMID 10976657. Closed in the default model.
- deoxy-fluvastatin-dinor [cytosol] -> deoxy-fluvastatin-dinor [extracellular]. exit of deoxy-fluvastatin-dinor into hepatic vein for excretion in urine, no gene assigned. PMID 8104114, 11368292. Closed in the default model.
- ATP [cytosol] + H2O [cytosol] + N-desisopropyl-fluvastatin [cytosol] -> ADP [cytosol] + H+ [cytosol] + Pi [cytosol] + N-desisopropyl-fluvastatin [extracellular]. efflux of N-desisopropyl-fluvastatin into bile for excretion into faeces, no gene assigned. Closed in the default model.
- ATP [cytosol] + H2O [cytosol] + 31-O-Desmethyl,19-Hydroxy,37, 39-Epoxy-tacrolimus [cytosol] -> ADP [cytosol] + H+ [cytosol] + Pi [cytosol] + 31-O-Desmethyl,19-Hydroxy,37, 39-Epoxy-tacrolimus [extracellular]. efflux of 31-O-Desmethyl,19-Hydroxy,37, 39-Epoxy-tacrolimus into bile, no gene assigned. PMID 10348790, 17965516, 12190331, 7534100. Closed in the default model.
- 31-O-Desmethyl,19-Hydroxy,37, 39-Epoxy-tacrolimus [cytosol] -> 31-O-Desmethyl,19-Hydroxy,37, 39-Epoxy-tacrolimus [extracellular]. exit of 31-O-Desmethyl,19-Hydroxy,37, 39-Epoxy-tacrolimus into hepatic vein, no gene assigned. PMID 10348790, 17965516, 12190331, 7534100. Closed in the default model.
- des-isopropyl-dihydro-fluvastatin-tetranor-glucuronide [cytosol] -> des-isopropyl-dihydro-fluvastatin-tetranor-glucuronide [extracellular]. exit of des-isopropyl-dihydro-fluvastatin-tetranor-glucuronide into hepatic vein for excretion in urine, no gene assigned. PMID 8104114, 11368292. Closed in the default model.
- des-isopropyl-dihydro-fluvastatin-tetranor [cytosol] -> des-isopropyl-dihydro-fluvastatin-tetranor [extracellular]. exit of des-isopropyl-dihydro-fluvastatin-tetranor into hepatic vein for excretion in urine, no gene assigned. PMID 8104114, 11368292. Closed in the default model.
- ATP [cytosol] + H2O [cytosol] + glucuronide-conjugate of 3-methoxy-acetaminophen [cytosol] -> ADP [cytosol] + H+ [cytosol] + Pi [cytosol] + glucuronide-conjugate of 3-methoxy-acetaminophen [extracellular]. efflux of glucuronide-conjugate of 3-methoxy-acetaminophen into hepatic vein, no gene assigned. PMID 1026559, 11215692. Closed in the default model.
- ATP [cytosol] + H2O [cytosol] + glucuronide-thiomethyl-acetaminophen conjugate [cytosol] -> ADP [cytosol] + H+ [cytosol] + Pi [cytosol] + glucuronide-thiomethyl-acetaminophen conjugate [extracellular]. efflux of glucuronide-thiomethyl-acetaminophen conjugate into hepatic vein, no gene assigned. PMID 1026559, 11215692. Closed in the default model.
- urate [cytosol] + ibuprofen-R [extracellular] -> urate [extracellular] + ibuprofen-R [cytosol]. uptake of ibuprofen-R into hepatocytes, no gene assigned. PMID 9918568, 21389119, 10462545, 18309312, 12883891. Closed in the default model.
- urate [cytosol] + ibuprofen-S [extracellular] <-> urate [extracellular] + ibuprofen-S [cytosol]. uptake of ibuprofen-S into hepatocytes, no gene assigned. PMID 9918568, 21389119, 10462545, 18309312, 12883891.
- ATP [cytosol] + H2O [cytosol] + ibuprofen-S [cytosol] -> ADP [cytosol] + H+ [cytosol] + Pi [cytosol] + ibuprofen-S [extracellular]. biliary excretion of ibuprofen from hepatocytes, no gene assigned. PMID 20032540. Closed in the default model.
- ibuprofen-S [extracellular] -> ibuprofen-S [cytosol]. passive diffusion of ibuprofen_S, no gene assigned. PMID 20726987. Closed in the default model.
- ibuprofen-S [cytosol] -> ibuprofen-S [endoplasmic reticulum]. IBUP_Sitr, no gene assigned. Closed in the default model.
- UDP-glucuronate + ibuprofen-S -> UDP + ibuprofen acyl glucuronide in the endoplasmic reticulum. glucuronidation of ibuprofen in hepatocytes (EC 2.4.1.17), encoded by UGT2B7 or UGT1A9 or UGT1A3. PMID 21862693, 11154740, 10836148, 20926620. Closed in the default model.
- ibuprofen acyl glucuronide [endoplasmic reticulum] -> ibuprofen acyl glucuronide [cytosol]. IBUPGLUCitr, no gene assigned. Closed in the default model.
- ATP [cytosol] + H2O [cytosol] + ibuprofen acyl glucuronide [cytosol] -> ADP [cytosol] + H+ [cytosol] + Pi [cytosol] + ibuprofen acyl glucuronide [extracellular]. release of iboprofen acyl glucuronides into the portal blood, no gene assigned. PMID 19889793. Closed in the default model.
- ibuprofen acyl glucuronide [extracellular] -> ibuprofen acyl glucuronide [cytosol]. uptake of ibuprofen acyl glucuronide into hepatocytes, no gene assigned. Closed in the default model.
- H+ + NADPH + O2 + ibuprofen-S -> H2O + NADP+ + 1-hydroxy S-ibuprofen in the endoplasmic reticulum. oxidation of S-ibuprofen to 1-hydroxy ibuprofen (EC 1.14.13.-), encoded by CYP2C9. PMID 12296989. Closed in the default model.
- UDP-glucuronate + 1-hydroxy S-ibuprofen -> UDP + 1-hydroxy S-ibuprofen-glucuronide in the endoplasmic reticulum. glucuronidation of 1-hydroxy ibuprofen (EC 2.4.1.17), encoded by UGT2B7 or UGT1A9 or UGT1A3. PMID 9515184. Closed in the default model.
- 1-hydroxy S-ibuprofen-glucuronide [endoplasmic reticulum] -> 1-hydroxy S-ibuprofen-glucuronide [cytosol]. 1HIBUPGLUitr, no gene assigned. Closed in the default model.
- 1-hydroxy S-ibuprofen-glucuronide [cytosol] -> 1-hydroxy S-ibuprofen-glucuronide [extracellular]. release of 1-hydroxy S-ibuprofen-glucuronide into hepatic vein, no gene assigned. PMID 9515184. Closed in the default model.
- 1-hydroxy S-ibuprofen [endoplasmic reticulum] -> 1-hydroxy S-ibuprofen [cytosol]. 1HIBUP_Sitr, no gene assigned. Closed in the default model.
- 1-hydroxy S-ibuprofen [cytosol] -> 1-hydroxy S-ibuprofen [extracellular]. release of 1-hydroxy-ibuprofen into hepatic vein, no gene assigned. PMID 9515184. Closed in the default model.
- H+ + NADPH + O2 + ibuprofen-S -> H2O + NADP+ + 2-hydroxy-S-ibuprofen in the endoplasmic reticulum. oxidation of S-ibuprofen to 2-hydroxy-ibuprofen in heaptocytes (EC 1.14.13.-, 1.14.14.1), encoded by CYP2C9 or CYP2C8 or CYP3A4 or CYP2C19. PMID 9296349, 12296989, 18787056. Closed in the default model.
- UDP-glucuronate + 2-hydroxy-S-ibuprofen -> UDP + 2-hydroxy S-ibuprofen-glucuronide in the endoplasmic reticulum. glucuronidation of S-2-hydroxy ibuprofen (EC 2.4.1.17), encoded by UGT2B7 or UGT1A9 or UGT1A3. PMID 9515184. Closed in the default model.
- 2-hydroxy S-ibuprofen-glucuronide [endoplasmic reticulum] -> 2-hydroxy S-ibuprofen-glucuronide [cytosol]. 2HIBUPGLUC_Sitr, no gene assigned. Closed in the default model.
- 2-hydroxy S-ibuprofen-glucuronide [cytosol] -> 2-hydroxy S-ibuprofen-glucuronide [extracellular]. release of 2-hydroxy S-ibuprofen-glucuronide into hepatic vein, no gene assigned. PMID 9515184. Closed in the default model.
- 2-hydroxy-S-ibuprofen [endoplasmic reticulum] -> 2-hydroxy-S-ibuprofen [cytosol]. 2HIBUP_Sitr, no gene assigned. Closed in the default model.
- 2-hydroxy-S-ibuprofen [cytosol] -> 2-hydroxy-S-ibuprofen [extracellular]. release of S-2-hydroxy-ibuprofen into hepatic vein, no gene assigned. PMID 9515184. Closed in the default model.
- H+ + NADPH + O2 + ibuprofen-S -> H2O + NADP+ + 3-hydroxy S-ibuprofen in the endoplasmic reticulum. oxidation of S-ibuprofen to 3-hydroxy-ibuprofen in heaptocytes (EC 1.14.13.-, 1.14.14.1), encoded by CYP2C9 or CYP2C8 or CYP3A4 or CYP2C19. PMID 9296349, 18787056. Closed in the default model.
- UDP-glucuronate + 3-hydroxy S-ibuprofen -> UDP + 3-hydroxy S-ibuprofen-glucuronide in the endoplasmic reticulum. glucuronidation of S-3-hydroxy ibuprofen (EC 2.4.1.17), encoded by UGT2B7 or UGT1A9 or UGT1A3. PMID 9515184. Closed in the default model.
- 3-hydroxy S-ibuprofen-glucuronide [endoplasmic reticulum] -> 3-hydroxy S-ibuprofen-glucuronide [cytosol]. 3HIBUPGLUC_Sitr, no gene assigned. Closed in the default model.
- 3-hydroxy S-ibuprofen-glucuronide [cytosol] -> 3-hydroxy S-ibuprofen-glucuronide [extracellular]. release of 3-hydroxy S-ibuprofen-glucuronide into hepatic vein, no gene assigned. PMID 9515184. Closed in the default model.
- 3-hydroxy S-ibuprofen [endoplasmic reticulum] -> 3-hydroxy S-ibuprofen [cytosol]. 3HIBUP_Sitr, no gene assigned. Closed in the default model.
- 3-hydroxy S-ibuprofen [cytosol] -> 3-hydroxy S-ibuprofen [extracellular]. release of S-3-hydroxy-ibuprofen into hepatic vein, no gene assigned. PMID 9515184. Closed in the default model.
- O2 + 3-hydroxy S-ibuprofen -> H+ + H2O + S-carboxy ibuprofen in the cytosol. oxidation of S-3-hydroxy ibuprofen to S-carboxy ibuprofen (EC 1.14.13.-), encoded by CYP2C9. PMID 9515184, 12296989, 9296349. Closed in the default model.
- S-carboxy ibuprofen [cytosol] -> S-carboxy ibuprofen [extracellular]. release of S-carboxy ibuprofen into hepatic vein, no gene assigned. PMID 9515184. Closed in the default model.
- S-carboxy ibuprofen [cytosol] -> S-carboxy ibuprofen [endoplasmic reticulum]. CARIBUP_Sitr, no gene assigned. Closed in the default model.
- UDP-glucuronate + S-carboxy ibuprofen -> UDP + S-carboxy ibuprofen glucuronide in the endoplasmic reticulum. glucuronidation of S-carboxy ibuprofen (EC 2.4.1.17), encoded by UGT2B7 or UGT1A9 or UGT1A3. PMID 9515184. Closed in the default model.
- ATP + CoA + ibuprofen-R -> AMP + PPi + ibuprofen-CoA-R form in the cytosol. thioesterification of ibuprofen_R in hepatocytes (EC 6.2.1.3), encoded by ACSL1. PMID 10725307, 1859831, 8381432, 18988084.
- ibuprofen-CoA-R form <-> ibuprofen-CoA-S form in the cytosol. chiral conversion of R to S form of iburpofen in hepatocytes (EC 5.1.99.4), encoded by AMACR. PMID 8381432, 19949916.
- H2O + ibuprofen-CoA-S form -> CoA + H+ + ibuprofen-S in the cytosol. hydrolysis of ibuprofen-CoA in hepatocytes (EC 3.1.2.2, 3.1.2.27, 3.1.2.-), encoded by ACOT8 or ACOT2 or ACOT11 or ACOT4. PMID 9299485.
- taurine + ibuprofen-CoA-S form -> CoA + H+ + taurine conjugate of S-ibuprofen in the cytosol. taurine conjugation of S-ibuprofen, no gene assigned. Closed in the default model.
- taurine conjugate of S-ibuprofen [cytosol] -> taurine conjugate of S-ibuprofen [extracellular]. release of taurine conjugate of S-ibuprofen into hepatic vein, no gene assigned. PMID 9515184. Closed in the default model.
- ibuprofen-R [extracellular] <-> ibuprofen-R [cytosol]. passive diffusion of ibuprofen_R, no gene assigned. PMID 20726987.
- ibuprofen-R [cytosol] -> ibuprofen-R [endoplasmic reticulum]. IBUP_Ritr, no gene assigned. Closed in the default model.
- H+ + NADPH + O2 + ibuprofen-R -> H2O + NADP+ + 2-hydroxy-R-ibuprofen in the endoplasmic reticulum. oxidation of R-ibuprofen to 2-hydroxy-ibuprofen in heaptocytes (EC 1.14.13.-, 1.14.14.1), encoded by CYP2C9 or CYP2C8 or CYP3A4 or CYP2C19. PMID 9296349, 18787056. Closed in the default model.
- 2-hydroxy-R-ibuprofen [endoplasmic reticulum] -> 2-hydroxy-R-ibuprofen [cytosol]. 2HIBUP_Ritr, no gene assigned. Closed in the default model.
- 2-hydroxy-R-ibuprofen [cytosol] -> 2-hydroxy-R-ibuprofen [extracellular]. release of R-2-hydroxy-ibuprofen into hepatic vein, no gene assigned. PMID 9515184. Closed in the default model.
- H+ + NADPH + O2 + ibuprofen-R -> H2O + NADP+ + 3-hydroxy R-ibuprofen in the endoplasmic reticulum. oxidation of R-ibuprofen to 3-hydroxy-ibuprofen in heaptocytes (EC 1.14.13.-, 1.14.14.1), encoded by CYP2C9 or CYP2C8 or CYP3A4 or CYP2C19. PMID 9296349, 18787056. Closed in the default model.
- 3-hydroxy R-ibuprofen [endoplasmic reticulum] -> 3-hydroxy R-ibuprofen [cytosol]. 3HIBUP_Ritr, no gene assigned. Closed in the default model.
- 3-hydroxy R-ibuprofen [cytosol] -> 3-hydroxy R-ibuprofen [extracellular]. release of R-3-hydroxy-ibuprofen into hepatic vein, no gene assigned. PMID 9515184. Closed in the default model.
- O2 + 3-hydroxy R-ibuprofen -> H+ + H2O + R-carboxy ibuprofen in the cytosol. oxidation of R-3-hydroxy ibuprofen to R-carboxy ibuprofen (EC 1.14.13.-), encoded by CYP2C9. PMID 9515184, 12296989, 9296349. Closed in the default model.
- R-carboxy ibuprofen [cytosol] -> R-carboxy ibuprofen [extracellular]. release of R-carboxy ibuprofen into hepatic vein, no gene assigned. PMID 9515184. Closed in the default model.
- Losartan-E3174/ losartan-M6 [extracellular] -> Losartan-E3174/ losartan-M6 [cytosol]. uptake of Losartan-E3174 into hepatocytes via diffusion, no gene assigned. PMID 16029066. Closed in the default model.
- Losartan-N1-glucuronide [cytosol] -> Losartan-N1-glucuronide [extracellular]. efflux of Losartan-N1-glucuronide into hepatic vein, no gene assigned. PMID 9918907, 16029066, 9518174, 1352222. Closed in the default model.
- Losartan-M1 [cytosol] -> Losartan-M1 [extracellular]. efflux of Losartan-M1 into hepatic vein, no gene assigned. PMID 9918907, 16029066, 9518174, 1352222. Closed in the default model.
- Losartan-M2 [cytosol] -> Losartan-M2 [extracellular]. efflux of Losartan-M2 into hepatic vein, no gene assigned. PMID 9918907, 16029066, 9518174, 1352222. Closed in the default model.
- Losartan-M4 (glucuronide derivative) [cytosol] -> Losartan-M4 (glucuronide derivative) [extracellular]. efflux of Losartan-M4 (glucuronide derivative) into hepatic vein, no gene assigned. PMID 9918907, 16029066, 9518174, 1352222. Closed in the default model.
- Losartan-M5 [cytosol] -> Losartan-M5 [extracellular]. efflux of Losartan-M5 into hepatic vein, no gene assigned. PMID 9918907, 16029066, 9518174, 1352222. Closed in the default model.
- Losartan-N2-glucuronide / Losartan-M7 [extracellular] -> Losartan-N2-glucuronide / Losartan-M7 [cytosol]. uptake of Losartan-N2-glucuronide / Losartan-M7 into hepatocytes via diffusion, no gene assigned. PMID 16029066. Closed in the default model.
- ATP [cytosol] + H2O [cytosol] + N-desmethyl-rosuvastatin [cytosol] -> ADP [cytosol] + H+ [cytosol] + Pi [cytosol] + N-desmethyl-rosuvastatin [extracellular]. efflux of N-desmethyl-rosuvastatin into bile, encoded by ABCG2. Closed in the default model.
- NADP+ + nifedipine -> H+ + NADPH + Nitropyridine metabolite of nifedipine in the cytosol. oxidation of nifepine to nitropyridine metabolite in hepatocytes, no gene assigned. PMID 3203042, 12814972, 3609112. Closed in the default model.
- Nitropyridine metabolite of nifedipine [cytosol] -> Nitropyridine metabolite of nifedipine [extracellular]. exit of nitropyridine metabolite of nifedipine into portal vein, no gene assigned. PMID 3203042. Closed in the default model.
- Nitropyridine metabolite of nifedipine [cytosol] -> Nitropyridine metabolite of nifedipine [endoplasmic reticulum]. NFDNPYitr, no gene assigned. Closed in the default model.
- SAH + Nitropyridine metabolite of nifedipine -> SAM + acid metabolite of nifedipine in the endoplasmic reticulum. demethylation of nitropyridine metabolite of nifedipine in hepatocytes, no gene assigned. PMID 3203042, 12814972, 3609112. Closed in the default model.
- H+ + NADPH + O2 + acid metabolite of nifedipine -> H2O + NADP+ + hydroxy metabolite of nifedipine in the endoplasmic reticulum. oxidation of acid metabolite of nifedipine in hepatocytes (EC 1.14.13.-, 1.14.14.1), encoded by CYP3A5 or CYP3A4. PMID 3203042, 12814972, 3609112. Closed in the default model.
- hydroxy metabolite of nifedipine [endoplasmic reticulum] -> hydroxy metabolite of nifedipine [cytosol]. NFDOHitr, no gene assigned. Closed in the default model.
- H+ + hydroxy metabolite of nifedipine -> H2O + lactone form of nifedipine in the cytosol. lactonization of hydroxy metabolite of nifedipine in hepatocytes, no gene assigned. PMID 3203042, 12814972, 3609112. Closed in the default model.
- lactone form of nifedipine [cytosol] -> lactone form of nifedipine [extracellular]. exit of lactone form of nifedipine into portal vein, no gene assigned. PMID 3203042. Closed in the default model.
- hydroxy metabolite of nifedipine [cytosol] -> hydroxy metabolite of nifedipine [extracellular]. exit of hydroxy metabolite of nifedipine into portal vein, no gene assigned. PMID 3203042. Closed in the default model.
- acid metabolite of nifedipine [endoplasmic reticulum] -> acid metabolite of nifedipine [cytosol]. NFDACitr, no gene assigned. Closed in the default model.
- acid metabolite of nifedipine [cytosol] -> acid metabolite of nifedipine [extracellular]. exit of acid metabolite of nifedipine into portal vein, no gene assigned. PMID 3203042. Closed in the default model.
- ATP [cytosol] + H2O [cytosol] + pitavastatin-M3 [cytosol] -> ADP [cytosol] + H+ [cytosol] + Pi [cytosol] + pitavastatin-M3 [extracellular]. efflux of pitavastatin-M3 into bile, encoded by ABCG2. Closed in the default model.
- ATP [cytosol] + H2O [cytosol] + rosuvastatin-5S-lactone [cytosol] -> ADP [cytosol] + H+ [cytosol] + Pi [cytosol] + rosuvastatin-5S-lactone [extracellular]. efflux of rosuvastatin-5S-lactone into bile, encoded by ABCG2. Closed in the default model.
- 2 H2O + rosuvastatin-5S-lactone -> 2 H+ + rosuvastatin in the cytosol. conversion of lactone to open acid form of rosuvastatin (EC 3.1.1.81), encoded by PON3. PMID 14693307, 11256847, 22108655, 11950779, 15801541. Closed in the default model.
- ATP [cytosol] + H2O [cytosol] + rosuvastatin [cytosol] -> ADP [cytosol] + H+ [cytosol] + Pi [cytosol] + rosuvastatin [extracellular]. efflux of rosuvastatin by BCRP from the enterocytes into lumen, encoded by ABCG2. Closed in the default model.
- HCO3- [cytosol] + rosuvastatin [extracellular] -> HCO3- [extracellular] + rosuvastatin [cytosol]. uptake of rosuvastatin by enterocytes, encoded by SLCO1A2 or SLCO2B1. Closed in the default model.
- rosuvastatin [cytosol] -> rosuvastatin [extracellular]. exit of rosuvastatin into hepatic vein, no gene assigned. PMID 11256847, 14693307. Closed in the default model.
- rosuvastatin [cytosol] -> rosuvastatin [endoplasmic reticulum]. RSVitr, no gene assigned. Closed in the default model.
- H+ + NADPH + O2 + 2 SAH + rosuvastatin -> H2O2 + NADP+ + 2 SAM + N-desmethyl-rosuvastatin in the endoplasmic reticulum. demethylation of rosuvastatin in hepatocytes (EC 1.14.13.-), encoded by CYP2C9 or CYP2C19. PMID 14693307, 11256847, 22108655. Closed in the default model.
- 2 UDP-glucuronate + rosuvastatin -> 2 UDP + rosuvastatin-glucuronide in the endoplasmic reticulum. glucuronidation of rosuvastatin in hepatocytes, no gene assigned. PMID 14693307, 11256847, 22108655. Closed in the default model.
- rosuvastatin-glucuronide -> 2 glucuronate + rosuvastatin-5S-lactone in the endoplasmic reticulum. spontaneous conversion to rosuvastatin-5S-lactone in hepatocytes, no gene assigned. PMID 14693307, 11256847, 22108655, 11950779, 15801541. Closed in the default model.
- 2 H2O + rosuvastatin-glucuronide -> 2 glucuronate + 2 H+ + rosuvastatin in the endoplasmic reticulum. beta-glucuronidase of rosuvastatin-glucuronide in hepatocytes, no gene assigned. PMID 14693307, 11256847, 22108655, 11950779, 15801541. Closed in the default model.
- ATP [cytosol] + H2O [cytosol] + thiomethyl-sulphoxide-acetaminophen-glucuronide [cytosol] -> ADP [cytosol] + H+ [cytosol] + Pi [cytosol] + thiomethyl-sulphoxide-acetaminophen-glucuronide [extracellular]. efflux of thiomethyl-sulphoxide-acetaminophen-glucuronide into hepatic vein, no gene assigned. PMID 1026559, 11215692. Closed in the default model.
- 3'-S-hydroxy-pravastatin-CoA [mitochondria] <-> 3'-S-hydroxy-pravastatin-CoA [cytosol]. 3HPVSCOAitm, no gene assigned.
- 3'-S-hydroxy-pravastatin-CoA [cytosol] -> 3'-S-hydroxy-pravastatin-CoA [peroxisome]. 3HPVSCOAitx, no gene assigned. Closed in the default model.
- 2 CoA + 2 H2O + 2 NAD+ + O2 + 3'-S-hydroxy-pravastatin-CoA -> 2 acetyl-CoA + 2 H+ + 2 H2O2 + 2 NADH + 3'-S-hydroxy-pravastatin-tetranor-CoA in the peroxisome. beta oxidation of 3-S-hydroxy-pravastatin-CoA to tetranor-CoA in hepatocytes, peroxisomes (EC 1.3.3.6, 4.2.1.17, 1.1.1.35, 2.3.1.16), encoded by ACAA1 or EHHADH or HSD17B4 or ACOX1. PMID 1680649. Closed in the default model.
- 3'-S-hydroxy-pravastatin-tetranor-CoA [peroxisome] -> 3'-S-hydroxy-pravastatin-tetranor-CoA [cytosol]. 3HPVSTETCOAitx, no gene assigned. Closed in the default model.
- 3-alpha-iso-pravastatin [endoplasmic reticulum] -> 3-alpha-iso-pravastatin [cytosol]. 3ISPVSitr, no gene assigned. Closed in the default model.
- ATP [cytosol] + H2O [cytosol] + 3-alpha-iso-pravastatin [cytosol] -> ADP [cytosol] + H+ [cytosol] + Pi [cytosol] + 3-alpha-iso-pravastatin [extracellular]. efflux of 3-alpha-iso-pravastatin into bile, encoded by ABCC2 or ABCB11 or ABCG2. PMID 16714062, 17177112. Closed in the default model.
- HCO3- [cytosol] + 3-alpha-iso-pravastatin [extracellular] -> HCO3- [extracellular] + 3-alpha-iso-pravastatin [cytosol]. uptake of 3-alpha-iso-pravastatin by hepatocytes, encoded by SLCO1B1 or SLCO2B1. PMID 17177112. Closed in the default model.
- 3-alpha-iso-pravastatin [cytosol] -> 3-alpha-iso-pravastatin [extracellular]. 3-alpha-iso-pravastatin exit into portal blood, no gene assigned. PMID 11192473. Closed in the default model.
- 3-hydroxy-acetaminophen [cytosol] -> 3-hydroxy-acetaminophen [endoplasmic reticulum]. 3OHACMPitr, no gene assigned. Closed in the default model.
- 5-hydroxy-fluvastatin-glucuronide [cytosol] -> 5-hydroxy-fluvastatin-glucuronide [endoplasmic reticulum]. 5OHFVSGLUitr, no gene assigned. Closed in the default model.